AGORA2 Actinobacillus pleuropneumoniae serovar 3 str JL03: Tyrosine metabolism
Organism: Actinobacillus pleuropneumoniae serovar 3 str JL03
7 reactions and 10 genes.

1. 3, 4-Dihydroxyphenylethyleneglycol:NAD+ Oxidoreductase (34DHOXPEGOX), EC 1.1.1.1
   3,4-Dihydroxymandelaldehyde + H+ + NADH <-> 3,4-Dihydroxyphenylethyleneglycol + NAD+  (cytosol)
   Genes: APJL_RS05050 or APJL_RS10130
   Rhea 31150; KEGG R04880; MetaNetX MNXR94833

2. Arogenate dehydrogenase (NAD+) (L_AROND), EC 1.3.1.43
   L-Arogenate + NAD+ <-> CO2 + NADH + L-tyrosine  (cytosol)
   Genes: 434271.4.187_10_23.peg
   MetaNetX MNXR7251

3. 2-iminoacetate synthase (2IMZS)
   S-Adenosyl-L-methionine + NADPH + L-tyrosine <-> 5-Deoxyadenosine + H+ + Iminoglycine + L-methionine + NADP+ + p-Cresol  (cytosol)
   Genes: 434271.4.529.peg

4. Tyrosine Transaminase (TYRTA), EC 2.6.1.1, 2.6.1.5, 2.6.1.57, 2.6.1.9
   2-Oxoglutarate + L-tyrosine <-> 3-(4-hydroxyphenyl)pyruvate + L-glutamate  (cytosol)
   Genes: 434271.4.2061_20.peg or 434271.4.656_21.peg or 434271.4.702_17_20.peg or 434271.4.702_17_20.peg
   KEGG R00734; MetaNetX MNXR105000

5. 3-Maleylpyruvate cis-trans-isomerase (MPTI)
   Maleylpyruvate <-> 3-Fumarylpyruvate  (cytosol)
   Genes: WP_012262807.1 or WP_012263053.1

6. prephenate dehydrogenase (PPND), EC 1.3.1.12
   NAD+ + Prephenate -> 3-(4-hydroxyphenyl)pyruvate + CO2 + NADH  (cytosol)
   Genes: 434271.4.187_10_23.peg
   MetaNetX MNXR4402

7. PrephenateNADP+ oxidoreductase(decarboxylating) (PPND2), EC 1.3.1.13
   NADP+ + Prephenate -> 3-(4-hydroxyphenyl)pyruvate + CO2 + NADPH  (cytosol)
   Genes: APJL_RS00945
   MetaNetX MNXR4403

Genes: 434271.4.529.peg, APJL_RS05050, APJL_RS10130, 434271.4.187_10_23.peg, WP_012262807.1, WP_012263053.1, APJL_RS00945, 434271.4.2061_20.peg, 434271.4.656_21.peg, 434271.4.702_17_20.peg